SRR9219922.asm1 (Gibbons-Lab/2021_microbiome_course_data): genome-scale metabolic model of an organism or community that the file does not name
File SRR9219922.asm1.xml.gz in the GitHub repository Gibbons-Lab/2021_microbiome_course_data.
Description: This model was built with CarveMe version 1.5.1

The model has 2259 reactions, 1358 metabolites and 803 genes. Metabolites by compartment: cytosol 915, extracellular space 235, periplasm 208.
The model file names no subsystems; reactions are grouped by the subsystem or pathway that their identifiers have in BiGG, VMH, KEGG or MetaCyc, so a group may be only a fragment of its pathway.

Subsystems (reactions, genes):
- Exchange and demand reactions: 236, 0
- Transport, Inner Membrane: 175, 113
- Transport: 150, 157
- Alternate Carbon Metabolism: 121, 111
- Cofactor and Prosthetic Group Biosynthesis: 116, 98
- Glycerophospholipid metabolism: 111, 19
- Nucleotide Salvage Pathway: 96, 66
- Transport, Outer Membrane Porin: 77, 3
- PHAs Metabolism: 66, 2
- Transport, extracellular: 48, 37
- Amino Acid Metabolism: 47, 26
- Cell Envelope Biosynthesis: 44, 26
- Inorganic Ion Transport and Metabolism: 44, 42
- Arginine and proline metabolism: 35, 28
- Reactions with no subsystem: 34, 34
- Glycolysis / Gluconeogenesis: 31, 45
- Nucleotide Metabolism: 28, 15
- Purine and Pyrimidine Biosynthesis: 28, 31
- Methionine Metabolism: 26, 22
- Tyrosine, Tryptophan, and Phenylalanine Metabolism: 25, 29
- Pyrimidine metabolism: 21, 7
- Murein Recycling: 19, 20
- Valine, leucine, and isoleucine metabolism: 19, 18
- Pyruvate metabolism: 18, 29
- Nitrogen metabolism: 18, 15
- Oxidative Phosphorylation: 18, 23
- Cofactor and Prosthetic Group Metabolism: 18, 21
- Cysteine Metabolism: 16, 17
- Citric Acid Cycle: 16, 22
- Threonine and Lysine Metabolism: 16, 22
- Fatty Acid Metabolism: 16, 3
- Amino acids and related molecules: 15, 12
- Carbohydrates and related molecules: 15, 11
- Pentose phosphate pathway: 15, 21
- Folate Metabolism: 15, 13
- Transport, Outer Membrane: 14, 0
- Butanoate metabolism: 14, 13
- Histidine metabolism: 14, 12
- Starch and sucrose metabolism: 12, 12
- Purine metabolism: 12, 7
- ATP-driven transport: 12, 19
- Glycine and Serine Metabolism: 11, 16
- Secondary transporters: 10, 9
- Xenobiotic tolerance: 10, 2
- Murein Biosynthesis: 10, 9
- Carbohydrate Metabolism: 9, 7
- Fructose and mannose metabolism: 8, 7
- Alanine and Aspartate Metabolism: 8, 10
- Metabolite Repair: 8, 2
- Vitamins and Cofactor Biosynthesis: 7, 4
- Galactose metabolism: 7, 8
- Mannan Metabolism: 7, 1
- Glutamate metabolism: 7, 12
- Lipid Metabolism: 7, 4
- Transport, ABC system: 6, 11
- Methylglyoxal Metabolism: 6, 8
- Membrane Lipid Metabolism: 6, 11
- Transport of unknown mechanism: 6, 0
- Coenzymes and prosthetic groups: 6, 5
- Phenylalanine, tyrosine and tryptophan biosynthesis: 6, 6
- Pyrimidine catabolism: 6, 5
- Terpenoid backbone biosynthesis: 6, 3
- Polyprenyl Metabolism: 6, 2
- Central Metabolism: 5, 5
- Energy Production and Conversion: 5, 6
- Nucleotides: 5, 4
- Alternate Carbon and Nitrogen source, Amines and Polyamines Metabolism: 5, 3
- PEP-dependent transporter: 5, 7
- Oxidoreduction of electron transfer metabolites: 5, 11
- Glyoxylate Metabolism: 5, 4
- Fatty acid activation: 5, 1
- Anaplerotic Reactions: 5, 3
- Selenoamino acid metabolism: 4, 4
- Lysine biosynthesis: 4, 3
- Glycine, serine and threonine metabolism: 4, 4
- Aromatic Compound degradation: 4, 1
- NAD Metabolism: 4, 3
- Fatty acid synthesis: 4, 6
- Iron uptake and metabolism: 4, 1
- Xylan Metabolism: 4, 2
- 1 2 Propanediol Catabolism: 3, 4
- Other Amino Acid Metabolism: 3, 4
- Pentose and glucuronate interconversions: 3, 3
- Amino acid metabolism: Valine, Leucine and Isoleucine biosynthesis: 3, 3
- Riboflavin metabolism: 3, 4
- Thiamine metabolism: 3, 2
- Purine metabolism (De novo): 3, 3
- TCA cycle: 3, 5
- Glycerolipid metabolism: 3, 6
- Redox Metabolism: 3, 4
- Vitamin B12 and protoheme metabolism: 3, 1
- Nicotinate and nicotinamide metabolism: 3, 2
- Membrane bioenergetics: 3, 2
- Alternate Carbon and Nitrogen source, D Amino acids Metabolism: 3, 1
- Folate biosynthesis: 3, 2
- Glyoxylate and dicarboxylate metabolism: 3, 8
- Phosphate and sulfur: 3, 0
- Transport, solvent extrusion: 3, 2
- Cell Wall/Membrane/Envelope Metabolism: 3, 3
- Inositol phosphate metabolism: 3, 2
- Valine, leucine and isoleucine degradation: 3, 2
- Nucleotides and nucleic acids: 3, 2
- Alternate Carbon: 2, 2
- Pantothenate and CoA biosynthesis: 2, 1
- aminophosphonate metabolism: 2, 1
- Arabinogalactan biosynthesis: 2, 1
- Stickland Reaction: 2, 2
- Tryptophan metabolism: 2, 2
- beta-Alanine metabolism: 2, 4
- Fatty Acid Degradation: 2, 1
- One carbon pool by folate: 2, 2
- Glucan Metabolism: 2, 2
- Calvin cycle/Pentose phosphate pathway: 2, 1
- Nitrite metabolism: 2, 2
- Mannitol Metabolism: 2, 1
- Channel-type facilitator: 2, 4
- Biomass and maintenance functions: 2, 3
- Vitamin B6 metabolism: 2, 1
- Phosphonate and phosphate metabolism: 2, 1
- Inorganic polyphosphates metabolism: 2, 1
- Aminosugar metabolism: 2, 3
- Aromatic Acid Breakdown: 1, 1
- Aminosugars metabolism: 1, 1
- Vitamins & Cofactor Biosynthesis: 1, 0
- Amino acid metabolism: Cysteine and Methionine metabolism: 1, 1
- IMP Biosynthesis: 1, 1
- Alanine, aspartate and glutamate metabolism: 1, 1
- Cofactor and Prosthetic Group Biosynthesis, Pantothenate and CoA Biosynthesis: 1, 1
- Sulfur metabolism: 1, 3
- Alternate Carbon and Nitrogen source, Dipeptide Metabolism: 1, 1
- Cell Envelope Biosynthesis, Cellulose Metabolism: 1, 1
- ROS Detoxification: 1, 1
- Cellulose Metabolism: 1, 1
- Other function: 1, 1
- Carbon metabolism: 1, 2
- Pyrimidine Biosynthesis: 1, 1
- Alternate Carbon, Ascorbate and Aldarate Metabolism: 1, 1
- Methane metabolism: 1, 4
- Energy Metabolism: 1, 1
- Cholesterol metabolism: 1, 2
- Hydrogen production: 1, 2
- Teichoic acid biosynthesis: 1, 1
- Sulfite metabolism: 1, 0
- Citrate cycle (TCA cycle): 1, 1
- Lipids: 1, 4
- Fatty acid elongation: 1, 4
- Laminarine Metabolism: 1, 2
- Lysine metabolism: 1, 1
- Photosynthesis: 1, 1
- Inositol Metabolism: 1, 1
- Cofactor biosynthesis: Folate biosynthesis: 1, 1
- Other: 1, 0
- Ubiquinone and other terpenoid-quinone biosynthesis: 1, 0
- ORN transport: 1, 1
- Porphyrin and chlorophyll metabolism: 1, 1
- Aromatic Compounds Degradation, Phenylacetyl CoA Catabolom: 1, 1
- Propanoate metabolism: 1, 1
- CoA Biosynthesis: 1, 1
- Translation: 1, 2
- Raffinose Metabolism: 1, 2
- Alternate Carbon source: 1, 1
- Thiamin Biosynthesis: 1, 1
- Amino sugar and nucleotide sugar metabolism: 1, 1
- Peptidoglycan Metabolism: 1, 0
- UREA CYCLE: 1, 6

Biomass reaction Biomass reaction: 0.000223 10-Formyltetrahydrofolate + 0.513689 L-Alanine + 0.000223 S-Adenosyl-L-methionine + 0.295792 L-Arginine + 0.241055 L-Asparagine + 0.241055 L-Aspartate + 54.1248 ATP + 0.005205 Calcium + 0.005205 Chloride + 0.000576 Coenzyme A + 0.0001 Co2+ + 0.133508 CTP + 0.000709 Copper + 0.09158 L-Cysteine + 0.026166 DATP + 0.027017 DCTP + 0.027017 DGTP + 0.026166 DTTP + 0.000223 Flavin adenine dinucleotide oxidized + 0.006715 Fe2+ + 0.007808 Iron (Fe3+) + 0.26316 L-Glutamine + 0.26316 L-Glutamate + 0.612638 Glycine + 0.215096 GTP + 48.6015 H2O + 0.094738 L-Histidine + 0.290529 L-Isoleucine + 0.195193 Potassium + 0.450531 L-Leucine + 0.343161 L-Lysine + 0.153686 L-Methionine + 0.008675 Magnesium + 0.000223 5,10-Methylenetetrahydrofolate + 0.000691 Manganese + 0.0001 Menaquinol 8 + 0.001831 Nicotinamide adenine dinucleotide + 0.000447 Nicotinamide adenine dinucleotide phosphate + 0.185265 L-Phenylalanine + 0.221055 L-Proline + 0.000223 Pyridoxal 5'-phosphate + 0.000223 Riboflavin C17H20N4O6 + 0.215792 L-Serine + 0.004338 Sulfate + 0.000223 5,6,7,8-Tetrahydrofolate + 0.000223 Thiamine diphosphate + 0.253687 L-Threonine + 0.056843 L-Tryptophan + 0.137896 L-Tyrosine + 0.1 Undecaprenyl-diphospho-N-acetylmuramoyl-(N-acetylglucosamine)-L-ala-D-glu-meso-2,6-diaminopimeloyl-D-ala-D-ala + 0.144104 UTP + 0.423162 L-Valine + 0.000341 Zinc => 53.95 ADP + 53.95 H+ + 53.9457 Phosphate + 0.773903 Diphosphate